EMBL GEMs Blochmannia endosymbiont of Polyrhachis Hedomyrma turneri 675: Pentose phosphate pathway
Organism: Blochmannia endosymbiont of Polyrhachis Hedomyrma turneri 675
10 reactions and 9 genes.
The model file names no subsystems; reactions are grouped by the subsystem or pathway that their identifiers have in BiGG, VMH, KEGG or MetaCyc, so a group may be only a fragment of its pathway.

- D-Glucose 6-phosphate + NADP+ <=> 6-phospho-D-glucono-1,5-lactone + H+ + NADPH in the cytosol. Glucose 6-phosphate dehydrogenase (EC 1.1.1.49), encoded by WP_046288911.1.
- 6-phospho-D-glucono-1,5-lactone + H2O => 6-Phospho-D-gluconate + H+ in the cytosol. 6-phosphogluconolactonase (EC 3.1.1.31), encoded by WP_082086678.1.
- 6-Phospho-D-gluconate + NADP+ => CO2 + NADPH + D-Ribulose 5-phosphate in the cytosol. Phosphogluconate dehydrogenase (EC 1.1.1.44), encoded by WP_046289126.1.
- D-Ribulose 5-phosphate <=> D-Xylulose 5-phosphate in the cytosol. Ribulose 5-phosphate 3-epimerase (EC 5.1.3.1), encoded by WP_046289010.1.
- Alpha-D-Ribose 5-phosphate + D-Xylulose 5-phosphate <=> Glyceraldehyde 3-phosphate + Sedoheptulose 7-phosphate in the cytosol. Transketolase (EC 2.2.1.1), encoded by WP_046288967.1.
- Glyceraldehyde 3-phosphate + Sedoheptulose 7-phosphate <=> D-Erythrose 4-phosphate + D-Fructose 6-phosphate in the cytosol. Transaldolase (EC 2.2.1.2), encoded by WP_046288966.1.
- Sedoheptulose 1,7-bisphosphate <=> Dihydroxyacetone phosphate + D-Erythrose 4-phosphate in the cytosol. Sedoheptulose 1,7-bisphosphate D-glyceraldehyde-3-phosphate-lyase (EC 4.1.2.13), encoded by WP_046288753.1.
- D-Erythrose 4-phosphate + D-Xylulose 5-phosphate <=> D-Fructose 6-phosphate + Glyceraldehyde 3-phosphate in the cytosol. Transketolase (EC 2.2.1.1), encoded by WP_046288967.1.
- ATP + Sedoheptulose 7-phosphate => ADP + H+ + Sedoheptulose 1,7-bisphosphate in the cytosol. Phosphofructokinase (s7p) (EC 2.7.1.11), encoded by WP_046289033.1.
- Alpha-D-Ribose 5-phosphate <=> D-Ribulose 5-phosphate in the cytosol. Ribose-5-phosphate isomerase (EC 5.3.1.6), encoded by WP_046288754.1.

Genes: WP_046288753.1, WP_046288911.1, WP_046289126.1, WP_046289033.1, WP_082086678.1, WP_046289010.1, WP_046288754.1, WP_046288966.1, WP_046288967.1